Path2Models BMID000000142152: Phenylalanine, tyrosine and tryptophan biosynthesis
Organism: Helicobacter pylori (strain F30)
27 reactions and 17 genes.
The model assigns no subsystems; reactions are grouped by the KEGG pathway of their KEGG reaction, so a group may be only a fragment of its pathway. Arrows are two-way because the pipeline did not curate directions.

1. L-serine hydro-lyase [adding 1-C-(indol-3-yl)glycerol 3-phosphate; L-tryptophan and glyceraldehyde-3-phosphate-forming] (MNXR5139_i), EC 4.2.1.20
   H2O + D-glyceraldehyde 3-phosphate + L-tryptophan zwitterion ⇌ L-serine + (1S,2R)-1-C-(indol-3-yl)glycerol 3-phosphate(2-)  (intracellular)
   Genes: HPF30_0119 or HPF30_0120

2. (1S,2R)-1-C-(indol-3-yl)glycerol 3-phosphate D-glyceraldehyde-3-phosphate-lyase (MNXR5141_i), EC 4.1.2.8, 4.2.1.20
   indole + D-glyceraldehyde 3-phosphate ⇌ (1S,2R)-1-C-(indol-3-yl)glycerol 3-phosphate(2-)  (intracellular)
   Genes: HPF30_0120

3. 1-(2-Carboxyphenylamino)-1-deoxy-D-ribulose-5-phosphate carboxy-lyase(cyclizing) (MNXR3091_i), EC 4.1.1.48
   H(+) + 1-(2-carboxylatophenylamino)-1-deoxy-D-ribulose 5-phosphate(3-) ⇌ CO(2) + H2O + (1S,2R)-1-C-(indol-3-yl)glycerol 3-phosphate(2-)  (intracellular)
   Genes: HPF30_0118 or HPF30_1020

4. Prephenate:NAD+ oxidoreductase(decarboxylating) (MNXR4402_i), EC 1.3.1.12, 1.3.1.43, 1.3.1.52
   prephenate + NAD(+) ⇌ NADH(2-) + CO(2) + 3-(4-hydroxyphenyl)pyruvate  (intracellular)
   Genes: HPF30_0023

5. L-tyrosine:2-oxoglutarate aminotransferase (MNXR32524_i), EC 2.6.1.1, 2.6.1.5, 2.6.1.57, 2.6.1.9
   2-oxoglutarate + L-tyrosine zwitterion ⇌ 3-(4-hydroxyphenyl)pyruvate + L-glutamate  (intracellular)
   Genes: HPF30_0659

6. Prephenate:NADP+ oxidoreductase(decarboxylating) (MNXR4403_i), EC 1.3.1.13, 1.3.1.43
   CO(2) + 3-(4-hydroxyphenyl)pyruvate + NADPH ⇌ NADP(+) + prephenate  (intracellular)
   Genes: HPF30_0023

7. Shikimate:NADP+ 3-oxidoreductase (MNXR55917_i), EC 1.1.1.25, 1.1.1.282
   H(+) + NADPH + 3-Dehydroshikimate ⇌ NADP(+) + shikimate  (intracellular)
   Genes: HPF30_0148

8. ATP:shikimate 3-phosphotransferase (MNXR4842_i), EC 2.7.1.71
   H(+) + 3-phosphoshikimate + ADP ⇌ ATP + shikimate  (intracellular)
   Genes: HPF30_1138

9. Shikimate:pyrroloquinoline-quinone 3-oxidoreductase (MNXR59365_i), EC 1.1.5.8, 1.1.99.25
   3-Dehydroshikimate + pyrroloquinoline quinol(3-) ⇌ pyrroloquinoline quinone + shikimate  (intracellular)
   Genes: HPF30_0148

10. shikimate:NAD+ 3-oxidoreductase (MNXR56274_i), EC 1.1.1.-, 1.1.1.25, 1.1.1.282
   H(+) + NADH(2-) + 3-Dehydroshikimate ⇌ shikimate + NAD(+)  (intracellular)
   Genes: HPF30_0148

11. L-phenylalanine:NAD+ oxidoreductase (deaminating) (MNXR7121_i), EC 1.4.1.20, 1.4.1.9
   H2O + NAD(+) + L-phenylalanine ⇌ H(+) + NADH(2-) + NH4(+) + keto-phenylpyruvate  (intracellular)
   Genes: HPF30_0659

12. chorismate pyruvate-lyase (amino-accepting; anthranilate-forming) (MNXR729_i), EC 4.1.3.27
   H(+) + anthranilate + H2O + pyruvate ⇌ NH4(+) + chorismate(2-)  (intracellular)
   Genes: HPF30_0115 or HPF30_0116

13. 5-O-(1-Carboxyvinyl)-3-phosphoshikimate phosphate-lyase (chorismate-forming) (MNXR1160_i), EC 4.2.3.5
   chorismate(2-) + phosphate ⇌ 5-O-(1-carboxylatovinyl)-3-phosphonatoshikimate  (intracellular)
   Genes: HPF30_0665

14. Phosphoenolpyruvate:3-phosphoshikimate 5-O-(1-carboxyvinyl)-transferase (MNXR4464_i), EC 2.5.1.19
   3-phosphoshikimate + phosphoenolpyruvate ⇌ 5-O-(1-carboxylatovinyl)-3-phosphonatoshikimate + phosphate  (intracellular)
   Genes: HPF30_0334

15. Chorismate pyruvate-lyase (amino-accepting) (MNXR32743_i), EC 4.1.3.27
   H(+) + anthranilate + pyruvate + L-glutamate ⇌ chorismate(2-) + L-glutamine zwitterion  (intracellular)
   Genes: HPF30_0115 or HPF30_0116

16. Chorismate pyruvatemutase (MNXR1159_i), EC 5.4.99.5
   chorismate(2-) ⇌ prephenate  (intracellular)
   Genes: HPF30_1003

17. L-Phenylalanine:oxygen oxidoreductase (deaminating) (MNXR10200_i), EC 1.4.3.2
   H2O + dioxygen + L-phenylalanine ⇌ NH4(+) + keto-phenylpyruvate + hydrogen peroxide  (intracellular)
   Genes: HPF30_0659

18. L-Tyrosine:oxygen oxidoreductase (deaminating) (MNXR14134_i), EC 1.4.3.2
   H(+) + H2O + dioxygen + L-tyrosine zwitterion ⇌ H(+) + NH4(+) + 3-(4-hydroxyphenyl)pyruvate + hydrogen peroxide  (intracellular)
   Genes: HPF30_0659

19. L-tyrosine:pyruvate aminotransferase (MNXR18726_i), EC 2.6.1.58
   pyruvate + L-tyrosine zwitterion ⇌ 3-(4-hydroxyphenyl)pyruvate + L-alanine zwitterion  (intracellular)
   Genes: HPF30_0659

20. L-phenylalanine:pyruvate aminotransferase (MNXR8072_i), EC 2.6.1.58
   pyruvate + L-phenylalanine ⇌ keto-phenylpyruvate + L-alanine zwitterion  (intracellular)
   Genes: HPF30_0659

21. L-Phenylalanine:2-oxoglutarate aminotransferase (MNXR32168_i), EC 2.6.1.1, 2.6.1.24, 2.6.1.42, 2.6.1.5, 2.6.1.57, 2.6.1.58, 2.6.1.60, 2.6.1.7, 2.6.1.9
   2-oxoglutarate + L-phenylalanine ⇌ keto-phenylpyruvate + L-glutamate  (intracellular)
   Genes: HPF30_0659

22. L-serine hydro-lyase (adding indole; L-tryptophan-forming) (MNXR5140_i), EC 4.2.1.122, 4.2.1.20
   H2O + L-tryptophan zwitterion ⇌ indole + L-serine  (intracellular)
   Genes: HPF30_0119 or HPF30_0120

23. Phosphoenolpyruvate:D-erythrose-4-phosphate C-(1-carboxyvinyl)transferase (phosphate hydrolysing, 2-carboxy-2-oxoethyl-forming) (MNXR1486_i), EC 2.5.1.54, 4.1.2.15
   H2O + D-erythrose 4-phosphate(2-) + phosphoenolpyruvate ⇌ 7-phospho-2-dehydro-3-deoxy-D-arabino-heptonate + phosphate  (intracellular)
   Genes: HPF30_1161

24. 2-Dehydro-3-deoxy-D-arabino-heptonate 7-phosphate phosphate-lyase (cyclyzing) (MNXR1594_i), EC 4.2.3.4, 4.6.1.3
   (-)-3-dehydroquinate + phosphate ⇌ 7-phospho-2-dehydro-3-deoxy-D-arabino-heptonate  (intracellular)
   Genes: HPF30_1013

25. N-(5-Phospho-D-ribosyl)anthranilate:pyrophosphate phosphoribosyl-transferase (MNXR55047_i), EC 2.4.2.18
   anthranilate + 5-phosphoribosyl diphosphate ⇌ diphosphate(3-) + N-(5-phosphonato-beta-D-ribosyl)anthranilate  (intracellular)
   Genes: HPF30_0117

26. N-(5-Phospho-beta-D-ribosyl)anthranilate ketol-isomerase (MNXR4422_i), EC 5.3.1.24
   N-(5-phosphonato-beta-D-ribosyl)anthranilate ⇌ 1-(2-carboxylatophenylamino)-1-deoxy-D-ribulose 5-phosphate(3-)  (intracellular)
   Genes: HPF30_0118

27. 3-Dehydroquinate hydro-lyase (MNXR55233_i), EC 4.2.1.10
   H2O + 3-Dehydroshikimate ⇌ (-)-3-dehydroquinate  (intracellular)
   Genes: HPF30_0888

Genes: HPF30_0119, HPF30_0120, HPF30_0659, HPF30_1161, HPF30_0665, HPF30_0118, HPF30_1020, HPF30_0117, HPF30_0115, HPF30_0116, HPF30_1003, HPF30_0023, HPF30_0334, HPF30_1138, HPF30_0148, HPF30_0888, HPF30_1013